Cardiolipin Biosynthesis CL(18:1(9Z)/18:0/22:5(4Z,7Z,10Z,13Z,16Z)/18:4(6Z,9Z,12Z,15Z)) (SMP0214546)

Organism: Homo sapiens
Category: Metabolite Pathway / Metabolic

Description:
Cardiolipin (CL) is an important component of the inner mitochondrial membrane where it constitutes about 20% of the total lipid composition. It is essential for the optimal function of numerous enzymes that are involved in mitochondrial energy metabolism (Wikipedia). Cardiolipin biosynthesis occurs mainly in the mitochondria, but there also exists an alternative synthesis route for CDP-diacylglycerol that takes place in the endoplasmic reticulum. This second route may supplement this pathway. All membrane-localized enzymes are coloured dark green in the image. First, dihydroxyacetone phosphate (or glycerone phosphate) from glycolysis is used by the cytosolic enzyme glycerol-3-phosphate dehydrogenase [NAD(+)] to synthesize sn-glycerol 3-phosphate. Second, the mitochondrial outer membrane enzyme glycerol-3-phosphate acyltransferase esterifies an acyl-group to the sn-1 position of sn-glycerol 3-phosphate to form 1-acyl-sn-glycerol 3-phosphate (lysophosphatidic acid or LPA). Third, the enzyme 1-acyl-sn-glycerol-3-phosphate acyltransferase converts LPA into phosphatidic acid (PA or 1,2-diacyl-sn-glycerol 3-phosphate) by esterifying an acyl-group to the sn-2 position of the glycerol backbone. PA is then transferred to the inner mitochondrial membrane to continue cardiolipin synthesis. Fourth, magnesium-dependent phosphatidate cytidylyltransferase catalyzes the conversion of PA into CDP-diacylglycerol. Fifth, CDP-diacylglycerol--glycerol-3-phosphate 3-phosphatidyltransferase synthesizes phosphatidylglycerophosphate (PGP). Sixth, phosphatidylglycerophosphatase and protein-tyrosine phosphatase dephosphorylates PGP to form phosphatidylglycerol (PG). Last, cardiolipin synthase catalyzes the synthesis of cardiolipin by transferring a phosphatidyl group from a second CDP-diacylglycerol to PG. It requires a divalent metal cation cofactor.

Proteins:
Glycerol-3-phosphate dehydrogenase [NAD(+)], cytoplasmic (GPD1, P21695); 1-Acyl-sn-glycerol-3-phosphate acyltransferase epsilon (AGPAT5, Q9NUQ2); Phosphatidate cytidylyltransferase 2 (CDS2, O95674); CDP-diacylglycerol--glycerol-3-phosphate 3-phosphatidyltransferase, mitochondrial (PGS1, Q32NB8); Phosphatidylglycerophosphatase and protein-tyrosine phosphatase 1 (PTPMT1, Q8WUK0); Cardiolipin synthase (CRLS1, Q9UJA2); Glycerol-3-phosphate acyltransferase

Genes in the diagram:
GPAM

Metabolites:
CDP-DG(18:1(9Z)/18:0); Coenzyme A; Cytidine monophosphate; Cytidine triphosphate; Dihydroxyacetone phosphate; Glycerol 3-phosphate; Hydrogen Ion; LysoPA(18:1(9Z)/0:0); NAD; NADH; Oleoyl-CoA; PA(18:1(9Z)/18:0); PG(16:0/16:0); PGP(18:1(9Z)/18:0); Phosphate; Pyrophosphate; Stearoyl-CoA; Water

Reactions among these elements:
1. Dihydroxyacetone phosphate + NADH => Glycerol 3-phosphate + NAD; enzyme: Glycerol-3-phosphate dehydrogenase [NAD(+)], cytoplasmic (GPD1)
2. Oleoyl-CoA + Glycerol 3-phosphate => Coenzyme A + LysoPA(18:1(9Z)/0:0); enzyme: Glycerol-3-phosphate acyltransferase (GPAM), glycerol-3-phosphate acyltransferase
3. LysoPA(18:1(9Z)/0:0) + Stearoyl-CoA => PA(18:1(9Z)/18:0) + Coenzyme A; enzyme: 1-Acyl-sn-glycerol-3-phosphate acyltransferase epsilon (AGPAT5)
4. Cytidine triphosphate + PA(18:1(9Z)/18:0) => Pyrophosphate + CDP-DG(18:1(9Z)/18:0); enzyme: Phosphatidate cytidylyltransferase 2 (CDS2)
5. CDP-DG(18:1(9Z)/18:0) + Glycerol 3-phosphate => PGP(18:1(9Z)/18:0) + Cytidine monophosphate; enzyme: CDP-diacylglycerol--glycerol-3-phosphate 3-phosphatidyltransferase, mitochondrial (PGS1)

References:
PMID 16678169, PMID 21173190, PMID 22409430, PMID 18238778, PMID 24549054, PMID 7772607, PMID 14702039, PMID 17974005